Pathogenic Escherichia coli infection - Edwardsiella piscicida C07-087
KEGG pathway etc05130
Organism: Edwardsiella piscicida C07-087 (Prokaryotes > Bacteria > Enterobacteria > Edwardsiella)
The steps and any description are KEGG's general ones. This genome's genes are matched to them by orthology.
Class: Human Diseases > Infectious disease: bacterial

Enteropathogenic E. coli (EPEC) and enterohemorrhagic E. coli (EHEC) are closely related pathogenic strains of Escherichia coli. The hallmark of EPEC/EHEC infections is induction of attaching and effacing (A/E) lesions that damage intestinal epithelial cells. The capacity to form A/E lesions is encoded mainly by the locus of enterocyte effacement (LEE) pathogenicity island. Tir, Map, EspF, EspG are known LEE-encoded effector proteins secreted via the type III secretion system, which is also LEE-encoded, into the host cell. EPEC and EHEC Tir's link the extracellular bacterium to the cell cytoskeleton. Map and EspF are involved in mitochondrion membrane permeabilization. EspG interacts with tubulins and stimulates microtubule destabilization. LEE-encoded adhesin or intimin (Eae) is exported via the general secretory pathway to the periplasm, where it is inserted into the outer membrane. In addition to Tir, two potential host cell-carried intimin receptors, beta1 integrin (ITGB1) and nucleolin (NCL), have so far been identified. The distinguishing feature of EHEC is the elaboration of Shiga-like toxin (Stx). Stx cleaves ribosomal RNA, thereby disrupting protein synthesis and killing the intoxicated epithelial or endothelial cells.

Genes
* ETAC_06975: NAD-dependent glyceraldehyde-3-phosphate dehydrogenase [K00134; EC 1.2.1.12]
* ETAC_04125: protein EsaG [K03221]
